Reactions with no subsystem in an organism or community that the file does not name (part 2 of 2)
Subsystem of filtered-Reactions.tbl (DriesClose/Validation-PaRMMoSaHN), a genome-scale metabolic model of an organism or community that the file does not name. It holds 350 reactions and 107 genes.

163. maltotetraose transport via ABC system (periplasm), EC 3.6.3.18, 7.5.2.1
   H2O [cytosol] + ATP [cytosol] + Maltotetraose [extracellular space] => Phosphate [cytosol] + H+ [cytosol] + ADP [cytosol] + Maltotetraose [cytosol]
   Genes: EABAIN_02315

164. Mg2+-importing ATPase, EC 3.6.3.2, 7.2.2.m
   H2O [cytosol] + ATP [cytosol] + Mg [extracellular space] => Phosphate [cytosol] + H+ [cytosol] + ADP [cytosol] + Mg [cytosol]
   Genes: EABAIN_06760 or EABAIN_07325

165. trehalose transport in via proton symporter
   TRHL [extracellular space] + H+ [extracellular space] <=> H+ [cytosol] + TRHL [cytosol]
   Genes: EABAIN_07755 or EABAIN_07765

166. sucrose transport in via proton symport
   H+ [extracellular space] + Sucrose [extracellular space] <=> H+ [cytosol] + Sucrose [cytosol]
   Genes: EABAIN_07765

167. maltose transport in via proton symport
   Maltose [extracellular space] + H+ [extracellular space] <=> H+ [cytosol] + Maltose [cytosol]
   Genes: EABAIN_02315 or EABAIN_07755 or EABAIN_07765

168. D-fructose transport in via proton symport
   H+ [extracellular space] + D-Fructose [extracellular space] <=> H+ [cytosol] + D-Fructose [cytosol]
   Genes: EABAIN_07755 or EABAIN_07765

169. S-adenosylmethionine permease SAM3
   H+ [extracellular space] + S-Adenosyl-L-methionine [extracellular space] <=> H+ [cytosol] + S-Adenosyl-L-methionine [cytosol]
   Genes: EABAIN_12060

170. Spermidine synthase
   S-Adenosyl-L-methionine + Putrescine => CO2 + 5-Methylthioadenosine + Spermidine  (cytosol)

171. spermidine transport in via proton antiport
   Spermidine [cytosol] + H+ [extracellular space] => H+ [cytosol] + Spermidine [extracellular space]
   Genes: EABAIN_00510

172. spermidine transport via ABC system, EC 3.6.3.31
   H2O [cytosol] + ATP [cytosol] + Spermidine [extracellular space] => Phosphate [cytosol] + H+ [cytosol] + ADP [cytosol] + Spermidine [cytosol]
   Genes: EABAIN_06205

173. Transport of spermidine, extracellular
   Spermidine [extracellular space] + H+ [extracellular space] => H+ [cytosol] + Spermidine [cytosol]
   Genes: EABAIN_00510

174. Lead (Pb+2) ABC transporter
   H2O [cytosol] + ATP [cytosol] + Pb [cytosol] => Phosphate [cytosol] + H+ [cytosol] + ADP [cytosol] + Pb [extracellular space]
   Genes: EABAIN_04460 or EABAIN_13095

175. H+/K+ gastric/non-gastric P-ATPase and ABC ATPase
   H2O [cytosol] + ATP [cytosol] + K+ [extracellular space] => Phosphate [cytosol] + ADP [cytosol] + H+ [extracellular space] + K+ [cytosol]
   Genes: EABAIN_06355 or EABAIN_07325 or EABAIN_12325

176. ydroxyphenylacetate transport in via proton symporter
   H+ [extracellular space] + 4-Hydroxyphenylacetate [extracellular space] <=> H+ [cytosol] + 4-Hydroxyphenylacetate [cytosol]
   Genes: EABAIN_00510

177. Na+/K+-exchanging ATPase
   H2O [cytosol] + ATP [cytosol] + Na+ [cytosol] + K+ [extracellular space] => Phosphate [cytosol] + H+ [cytosol] + ADP [cytosol] + Na+ [extracellular space] + K+ [cytosol]
   Genes: EABAIN_06355 or EABAIN_07325 or EABAIN_12325

178. potassium sodium antiporter
   Na+ [extracellular space] + K+ [cytosol] <=> Na+ [cytosol] + K+ [extracellular space]
   Genes: EABAIN_02120 or EABAIN_03185 or EABAIN_05305 or EABAIN_08660 or EABAIN_10755

179. L-arabinose transport via ABC system
   H2O [cytosol] + ATP [cytosol] + D-Arabinose [extracellular space] => Phosphate [cytosol] + H+ [cytosol] + ADP [cytosol] + D-Arabinose [cytosol]
   Genes: EABAIN_02315 or EABAIN_07150 or EABAIN_08835

180. D-Arabinose transport via proton symport
   H+ [extracellular space] + D-Arabinose [extracellular space] <=> H+ [cytosol] + D-Arabinose [cytosol]
   Genes: EABAIN_03125 or EABAIN_07755 or EABAIN_07765

181. CoA transporter
   CoA [extracellular space] <=> CoA [cytosol]
   Genes: EABAIN_08105

182. ATP phosphohydrolase (polar-amino-acid-importing), EC 3.6.3.21
   H2O [cytosol] + ATP [cytosol] + Glycine [extracellular space] => Phosphate [cytosol] + H+ [cytosol] + ADP [cytosol] + Glycine [cytosol]
   Genes: EABAIN_04535 or EABAIN_04540 or EABAIN_07485 or EABAIN_07490

183. ATP phosphohydrolase (polar-amino-acid-importing), EC 3.6.3.21
   H2O [cytosol] + ATP [cytosol] + L-Serine [extracellular space] => Phosphate [cytosol] + H+ [cytosol] + ADP [cytosol] + L-Serine [cytosol]
   Genes: EABAIN_09600 or EABAIN_09790

184. rxn11140
   H2O [cytosol] + ATP [cytosol] + Maltodextrin [extracellular space] => Phosphate [cytosol] + H+ [cytosol] + ADP [cytosol] + Maltodextrin [cytosol]
   Genes: EABAIN_02315

185. ammonia transporter
   H+ [extracellular space] + NH3 [extracellular space] => H+ [cytosol] + NH3 [cytosol]
   Genes: EABAIN_08275

186. transport of lactate [extraorganism-cytosol](secondary symport)
   H+ [extracellular space] + L-Lactate [periplasm] <=> H+ [cytosol] + L-Lactate [cytosol]
   Genes: EABAIN_05260 or EABAIN_06690 or EABAIN_11365

187. L-lactate reversible transport via proton symport
   H+ [extracellular space] + L-Lactate [extracellular space] <=> H+ [cytosol] + L-Lactate [cytosol]
   Genes: EABAIN_05260 or EABAIN_06690 or EABAIN_11365

188. L-lactate transport out via proton antiport
   L-Lactate [cytosol] + H+ [extracellular space] => H+ [cytosol] + L-Lactate [extracellular space]
   Genes: EABAIN_05260 or EABAIN_06690 or EABAIN_11365

189. transport of fumarate [extraorganism-cytosol](secondary symport)
   H+ [extracellular space] + Fumarate [periplasm] <=> H+ [cytosol] + Fumarate [cytosol]
   Genes: EABAIN_00185

190. Transport of dicarboxylates, extracellular, EC 2.A.56.-.-
   2 H+ [extracellular space] + Fumarate [extracellular space] <=> 2 H+ [cytosol] + Fumarate [cytosol]
   Genes: EABAIN_00185

191. FUMt3
   Fumarate [cytosol] + H+ [extracellular space] => H+ [cytosol] + Fumarate [extracellular space]
   Genes: EABAIN_00185

192. transport of no3- [extraorganism-cytosol](secondary symport)
   H+ [extracellular space] + Nitrate [periplasm] <=> H+ [cytosol] + Nitrate [cytosol]
   Genes: EABAIN_08980

193. nitrate transport in via proton symport
   Nitrate [extracellular space] + H+ [extracellular space] <=> H+ [cytosol] + Nitrate [cytosol]
   Genes: EABAIN_08980

194. NO3t3
   Nitrate [cytosol] + H+ [extracellular space] => H+ [cytosol] + Nitrate [extracellular space]
   Genes: EABAIN_08980

195. nitrate-transporting ATPase, EC 3.6.3.26, 7.3.2.e
   H2O [cytosol] + ATP [cytosol] + Nitrate [extracellular space] => Phosphate [cytosol] + H+ [cytosol] + ADP [cytosol] + Nitrate [cytosol]
   Genes: EABAIN_09180

196. transport of l-tyrosine [extraorganism-cytosol](secondary symport)
   H+ [extracellular space] + L-Tyrosine [periplasm] <=> H+ [cytosol] + L-Tyrosine [cytosol]
   Genes: EABAIN_02005 or EABAIN_09970 or EABAIN_12060

197. TYRt6, EC 2.A.3.1.-
   H+ [extracellular space] + L-Tyrosine [extracellular space] <=> H+ [cytosol] + L-Tyrosine [cytosol]
   Genes: EABAIN_02005 or EABAIN_09970 or EABAIN_12060

198. L-tyrosine transport in via proton antiport (vacuolar)
   L-Tyrosine [cytosol] + H+ [extracellular space] => H+ [cytosol] + L-Tyrosine [extracellular space]
   Genes: EABAIN_02005 or EABAIN_09970 or EABAIN_12060

199. transport of fe+2 [extraorganism-cytosol](secondary symport)
   H+ [extracellular space] + Fe2+ [periplasm] => H+ [cytosol] + Fe2+ [cytosol]
   Genes: EABAIN_12980

200. Transport of Fe2+
   H+ [extracellular space] + Fe2+ [extracellular space] <=> H+ [cytosol] + Fe2+ [cytosol]
   Genes: EABAIN_12980

201. iron (Fe+2) transport out via proton antiport (periplasm)
   Fe2+ [cytosol] + H+ [extracellular space] => H+ [cytosol] + Fe2+ [extracellular space]
   Genes: EABAIN_12980

202. iron (II) transport via ABC system
   H2O [cytosol] + ATP [cytosol] + Fe2+ [extracellular space] => Phosphate [cytosol] + H+ [cytosol] + ADP [cytosol] + Fe2+ [cytosol]
   Genes: EABAIN_01510 or EABAIN_01715 or EABAIN_01860 or EABAIN_01870 or EABAIN_02315 or EABAIN_03895 or EABAIN_04460 or EABAIN_06205 or EABAIN_07085 or EABAIN_07090 or EABAIN_07095 or EABAIN_12835

203. D-Glucosamine transport via proton antiport
   H+ [extracellular space] + GLUM [cytosol] => H+ [cytosol] + GLUM [extracellular space]
   Genes: EABAIN_07765

204. D-glucosamine transport via PEP:Pyr PTS
   Phosphoenolpyruvate [cytosol] + GLUM [extracellular space] => Pyruvate [cytosol] + D-Glucosamine phosphate [cytosol]
   Genes: EABAIN_01050 or EABAIN_02285 or EABAIN_03395 or EABAIN_03520 or EABAIN_09230 or EABAIN_09240

205. Xylitol transport via proton symport
   H+ [extracellular space] + Xylitol [extracellular space] <=> H+ [cytosol] + Xylitol [cytosol]
   Genes: EABAIN_07765

206. Mannitol transport via proton symport
   H+ [extracellular space] + D-Mannitol [extracellular space] <=> H+ [cytosol] + D-Mannitol [cytosol]
   Genes: EABAIN_07765

207. Cellobiose transport via proton symport
   H+ [extracellular space] + CELB [extracellular space] <=> H+ [cytosol] + CELB [cytosol]
   Genes: EABAIN_07765 or EABAIN_07780

208. Oxalate transport via proton symport
   2 H+ [extracellular space] + Oxalate [extracellular space] <=> 2 H+ [cytosol] + Oxalate [cytosol]
   Genes: EABAIN_13050

209. oxalate formate antiporter
   Formate [cytosol] + H+ [extracellular space] + Oxalate [extracellular space] <=> H+ [cytosol] + Oxalate [cytosol] + Formate [extracellular space]
   Genes: EABAIN_13050

210. formate transport in via proton symport
   H+ [extracellular space] + Formate [extracellular space] <=> H+ [cytosol] + Formate [cytosol]
   Genes: EABAIN_13050

211. formate transport out via proton antiport
   Formate [cytosol] + H+ [extracellular space] => H+ [cytosol] + Formate [extracellular space]
   Genes: EABAIN_13050

212. NAD transport, nuclear through pores
   NAD [extracellular space] <=> NAD [cytosol]
   Genes: EABAIN_07895

213. NADH-Ubiquinone Oxidoreductase (Na+ translocating)
   H+ [cytosol] + NADH [cytosol] + 2 Na+ [cytosol] + Ubiquinone-8 [cytosol] => NAD [cytosol] + 2 Na+ [extracellular space] + Ubiquinol-8 [cytosol]
   Genes: EABAIN_00185 or EABAIN_02120 or EABAIN_03415 or EABAIN_05260 or EABAIN_05305 or EABAIN_07650 or EABAIN_08820 or EABAIN_10755

214. 4-Aminobutyrate transport via ABC system
   H2O [cytosol] + ATP [cytosol] + GABA [extracellular space] => Phosphate [cytosol] + H+ [cytosol] + ADP [cytosol] + GABA [cytosol]
   Genes: EABAIN_06205

215. D-mannose transport via ABC system
   H2O [cytosol] + ATP [cytosol] + D-Mannose [extracellular space] => Phosphate [cytosol] + H+ [cytosol] + ADP [cytosol] + D-Mannose [cytosol]
   Genes: EABAIN_01960 or EABAIN_02315 or EABAIN_08830

216. D-mannitol transport via ABC system
   H2O [cytosol] + ATP [cytosol] + D-Mannitol [extracellular space] => Phosphate [cytosol] + H+ [cytosol] + ADP [cytosol] + D-Mannitol [cytosol]
   Genes: EABAIN_02315

217. Deoxycholate transporter
   H+ [cytosol] + Deoxycholate [cytosol] <=> H+ [extracellular space] + Deoxycholate [extracellular space]
   Genes: EABAIN_03125

218. Cholate transporter
   H+ [cytosol] + Cholate [cytosol] <=> Cholate [extracellular space] + H+ [extracellular space]
   Genes: EABAIN_05305

219. folate ABC transporter
   H2O [cytosol] + ATP [cytosol] + Folate [extracellular space] => Phosphate [cytosol] + H+ [cytosol] + ADP [cytosol] + Folate [cytosol]
   Genes: EABAIN_01595

220. N acetylgalactosamine via PTS
   H+ [cytosol] + Phosphoenolpyruvate [cytosol] + N-Acetyl-D-chondrosamine [extracellular space] => Pyruvate [cytosol] + N-Acetyl-D-galactosamine 6-phosphate [cytosol]
   Genes: EABAIN_09230

221. H2Ot5
   H2O [extracellular space] <=> H2O [cytosol]

222. CO2 transporter via diffusion
   CO2 [extracellular space] <=> CO2 [cytosol]

223. O2 transport via diffusion
   O2 [extracellular space] <=> O2 [cytosol]

224. 5-Methylthio-D-ribose transport in/out via proton symport
   H+ [extracellular space] + 5-Methylthio-D-ribose [extracellular space] <=> H+ [cytosol] + 5-Methylthio-D-ribose [cytosol]

225. acetate reversible transport via proton symport, EC 2.A.1.13.-
   H+ [extracellular space] + Acetate [extracellular space] <=> H+ [cytosol] + Acetate [cytosol]

226. Urea transport via facilitate diffusion
   Urea [extracellular space] <=> Urea [cytosol]

227. (R)-Propane-1,2-diol transport via diffusion (extracellular to periplasm)
   (R)-1,2-Propanediol [cytosol] <=> (R)-1,2-Propanediol [extracellular space]

228. (S)-Propane-1,2-diol transport via diffusion (extracellular to periplasm)
   1,2-Propanediol [cytosol] <=> 1,2-Propanediol [extracellular space]

229. acetaldehyde transport via diffusion (extracellular to periplasm)
   Acetaldehyde [cytosol] <=> Acetaldehyde [extracellular space]

230. Cyanide transport via diffusion (extracellular to periplasm)
   HCN [cytosol] <=> HCN [extracellular space]

231. Dimethyl sulfoxide transport via diffusion (extracellular to periplasm)
   DMSO [cytosol] <=> DMSO [extracellular space]

232. Dimethyl sulfide transport via diffusion (extracellular to periplasm)
   Methyl sulfide [cytosol] <=> Methyl sulfide [extracellular space]

233. ethanol transport via diffusion (extracellular to periplasm)
   Ethanol [cytosol] <=> Ethanol [extracellular space]

234. formaldehyde transport via diffusion (extracellular to periplasm)
   Formaldehyde [cytosol] <=> Formaldehyde [extracellular space]

235. Glyceraldehyde transport via diffusion (extracellular to periplasm)
   D-Glyceraldehyde [cytosol] <=> D-Glyceraldehyde [extracellular space]

236. hydrogen peroxide transport via diffusion (external)
   H2O2 [cytosol] <=> H2O2 [extracellular space]

237. h2s transport (periplasm)
   H+ [cytosol] + H2S [cytosol] <=> H+ [extracellular space] + H2S [extracellular space]

238. Indole transport via diffusion (extracellular to periplasm)
   indol [cytosol] <=> indol [extracellular space]

239. molybdate transport via diffusion (extracellular to periplasm)
   Molybdate [cytosol] <=> Molybdate [extracellular space]

240. nitrious oxide transport via diffusion (extracellular to periplasm)
   Nitrous oxide [cytosol] <=> Nitrous oxide [extracellular space]

241. nitric oxide transport via diffusion (extracellular to periplasm)
   NO [cytosol] <=> NO [extracellular space]

242. propanal transport via diffusion (extracellular to periplasm)
   Propanal [cytosol] <=> Propanal [extracellular space]

243. Trimethylamine N-oxide transport via diffusion (extracellular to periplasm)
   (CH3)3NO [cytosol] <=> (CH3)3NO [extracellular space]

244. Methanethiol Transport
   MTTL [extracellular space] <=> MTTL [cytosol]

245. Methane Transport
   Methane [extracellular space] <=> Methane [cytosol]

246. CO transporter via diffusion
   H+ [extracellular space] + CO [cytosol] <=> H+ [cytosol] + CO [extracellular space]

247. Methanol diffusion
   Methanol [extracellular space] <=> Methanol [cytosol]

248. Nitrogen exchange, diffusion
   N2 [extracellular space] <=> N2 [cytosol]

249. Ex16
   hn [extracellular space] <=> hn [cytosol]

250. TrnRxn_cpd03662
   n-Butanol [cytosol] <=> n-Butanol [extracellular space]

251. Acetone diffusion
   Acetone [cytosol] <=> Acetone [extracellular space]

252. rxn90023_c0
   1,3-Propanediol [cytosol] <=> 1,3-Propanediol [extracellular space]

253. D-Glycerate:NAD+ 2-oxidoreductase, EC 1.1.1.26
   NAD + Glycerate <=> H+ + NADH + Hydroxypyruvate  (cytosol)

254. ATP:dTDP phosphotransferase, EC 2.7.4.6
   ATP + dTDP <=> ADP + TTP  (cytosol)

255. N-Succinyl-LL-2,6-diaminoheptanedioate amidohydrolase, EC 3.5.1.18
   H2O + N-Succinyl-L-2,6-diaminopimelate => Succinate + LL-2,6-Diaminopimelate  (cytosol)

256. Transport of succinate, extracellular, EC 2.A.56.-.-
   2 H+ [extracellular space] + Succinate [extracellular space] <=> 2 H+ [cytosol] + Succinate [cytosol]
   Genes: EABAIN_00185

257. succinate transport out via proton antiport (periplasm)
   Succinate [cytosol] + H+ [extracellular space] => H+ [cytosol] + Succinate [extracellular space]
   Genes: EABAIN_00185

258. Succinyl-CoA:2,3,4,5-tetrahydropyridine-2,6-dicarboxylate N-succinyltransferase, EC 2.3.1.117
   H2O + Succinyl-CoA + tetrahydrodipicolinate => CoA + N-Succinyl-L-2-amino-6-oxopimelate  (cytosol)

259. UDP-N-acetyl-D-mannosamine:N-acetyl-beta-D-glucosaminyldiphosphoundecaprenol beta-1,4-N-acetylmannosaminyltransferase, EC 2.4.1.187
   UDP-N-acetyl-D-mannosamine + Undecaprenyl diphospho N-acetyl-glucosamine <=> UDP + N-Acetyl-beta-D-mannosaminyl-1,4-N-acetyl-D- glucosaminyldiphosphoundecaprenol  (cytosol)

260. b-ketoacyl synthetase (Iso-C17:0)
   17 H+ + 12 NADPH + 6 Malonyl-CoA + Isovaleryl-CoA => 5 H2O + 6 CO2 + 12 NADP + 7 CoA + fa11  (cytosol)

261. FACOAL170(ISO), EC 6.2.1.3
   ATP + CoA + fa11 => PPi + AMP + fa11coa  (cytosol)

262. b-ketoacyl synthetase (Anteiso-C17:0)
   17 H+ + 12 NADPH + 6 Malonyl-CoA + 2-Methylbutyryl-CoA => 5 H2O + 6 CO2 + 12 NADP + 7 CoA + fa12  (cytosol)

263. FACOAL170(anteiso), EC 6.2.1.3
   ATP + CoA + fa12 => PPi + AMP + fa12coa  (cytosol)

264. 5-methyltetrahydrofolate:ferredoxin oxidoreductase, EC 1.5.7.1
   2 H+ + 5-10-Methylenetetrahydrofolate + 2 Reducedferredoxin => 2 Oxidizedferredoxin + 5-Methyltetrahydrofolate  (cytosol)

265. phosphatidylglycerol phosphate phosphatase (n-C18:0), EC 3.1.3.27
   H2O + Phosphatidylglycerophosphate dioctadecanoyl => Phosphate + H+ + Phosphatidylglycerol dioctadecanoyl  (cytosol)

266. stearoyl-cardiolipin synthase
   2 Phosphatidylglycerol dioctadecanoyl <=> Glycerol + Stearoylcardiolipin (B. subtilis)  (cytosol)

267. glycerol transport in/out via diffusion reversible
   Glycerol [cytosol] <=> Glycerol [extracellular space]
   Genes: EABAIN_11365

268. Glycerol transport via proton symport
   H+ [extracellular space] + Glycerol [extracellular space] => H+ [cytosol] + Glycerol [cytosol]
   Genes: EABAIN_02715 or EABAIN_07755 or EABAIN_07765

269. isoheptadecanoyl-cardiolipin synthase
   2 Diisoheptadecanoylphosphatidylglycerol <=> Glycerol + Isoheptadecanoylcardiolipin (B. subtilis)  (cytosol)

270. anteisoheptadecanoyl-cardiolipin synthase
   2 Dianteisoheptadecanoylphosphatidylglycerol <=> Glycerol + Anteisoheptadecanoylcardiolipin (B. subtilis)  (cytosol)

271. Pantothenate sodium symporter (periplasm)
   Na+ [extracellular space] + PAN [extracellular space] <=> Na+ [cytosol] + PAN [cytosol]

272. 5,6,7,8-Tetrahydrofolate transport, diffusion, mitochondrial
   Tetrahydrofolate [cytosol] <=> Tetrahydrofolate [extracellular space]

273. TECA4S
   H2O + 30 UDP-glucose + 30 UDP-N-acetyl-D-galactosamine <=> 30 H+ + 30 UDP + 30 UMP + tcam  (cytosol)

274. isoheptadecanoyl-Phosphatidylglycerophosphate phosphohydrolase, EC 3.1.3.27
   H2O + Diisoheptadecanoylphosphatidylglycerophosphate => Phosphate + H+ + Diisoheptadecanoylphosphatidylglycerol  (cytosol)

275. anteisoheptadecanoyl-Phosphatidylglycerophosphate phosphohydrolase, EC 3.1.3.27
   H2O + Dianteisoheptadecanoylphosphatidylglycerophosphate => Phosphate + H+ + Dianteisoheptadecanoylphosphatidylglycerol  (cytosol)

276. Fatty acid biosynthesis (n-C18:0)
   23 H+ + 16 NADPH + Acetoacetyl-ACP + 7 Malonyl-acyl-carrierprotein- => 8 H2O + 7 CO2 + 16 NADP + 7 ACP + Octadecanoyl-ACP  (cytosol)

277. alpha-D-glucose 1,6-phosphomutase, EC 5.4.2.2
   Glucose-1-phosphate <=> beta-D-Glucose 6-phosphate  (cytosol)

278. Glutathione transport via proton symport
   H+ [extracellular space] + GSH [extracellular space] <=> H+ [cytosol] + GSH [cytosol]

279. hydrogen peroxide-dependent heme synthase, EC 1.3.98.M4
   2 H+ + 2 H2O2 + Fe-coproporphyrin III => 4 H2O + 2 CO2 + Heme  (cytosol)

280. heme-transporting ATPase, EC 3.6.3.41
   H2O [cytosol] + ATP [cytosol] + Heme [cytosol] => Phosphate [cytosol] + H+ [cytosol] + ADP [cytosol] + Heme [extracellular space]
   Genes: EABAIN_01510

281. Heme transport via ABC system
   H2O [cytosol] + ATP [cytosol] + Heme [extracellular space] => Phosphate [cytosol] + H+ [cytosol] + ADP [cytosol] + Heme [cytosol]
   Genes: EABAIN_01510

282. coproporphyrinogen III oxidase (coproporphyrin-forming), EC 1.3.3.15
   3 O2 + CoproporphyrinogenIII => 3 H2O2 + Coproporphyrin III  (cytosol)

283. zinc transport via ABC system, EC 3.A.1.15.-, 7.2.2.s
   H2O [cytosol] + ATP [cytosol] + Zn2+ [extracellular space] => Phosphate [cytosol] + H+ [cytosol] + ADP [cytosol] + Zn2+ [cytosol]
   Genes: EABAIN_00105 or EABAIN_04460 or EABAIN_07010 or EABAIN_07085 or EABAIN_07095 or EABAIN_12835 or EABAIN_13095

284. Zn2+-exporting ATPase, EC 3.6.3.5, 7.2.2.j
   H2O [cytosol] + ATP [cytosol] + Zn2+ [cytosol] => Phosphate [cytosol] + H+ [cytosol] + ADP [cytosol] + Zn2+ [extracellular space]
   Genes: EABAIN_00105 or EABAIN_04460 or EABAIN_07010 or EABAIN_07085 or EABAIN_07095 or EABAIN_12835 or EABAIN_13095

285. zinc (Zn+2) transport out via proton antiport (periplasm)
   Zn2+ [cytosol] + 2 H+ [extracellular space] <=> 2 H+ [cytosol] + Zn2+ [extracellular space]
   Genes: EABAIN_12060 or EABAIN_12980

286. ATP phosphohydrolase (polar-amino-acid-importing), EC 3.6.3.21
   H2O [cytosol] + ATP [cytosol] + L-Lysine [extracellular space] => Phosphate [cytosol] + H+ [cytosol] + ADP [cytosol] + L-Lysine [cytosol]
   Genes: EABAIN_02755 or EABAIN_09600 or EABAIN_09605 or EABAIN_09790

287. L-lysine transport out via proton antiport reversible
   L-Lysine [cytosol] + H+ [extracellular space] => H+ [cytosol] + L-Lysine [extracellular space]
   Genes: EABAIN_00185 or EABAIN_02005 or EABAIN_02055 or EABAIN_03125 or EABAIN_11295 or EABAIN_12060

288. Lysine transporter
   L-Lysine [extracellular space] + H+ [extracellular space] <=> H+ [cytosol] + L-Lysine [cytosol]
   Genes: EABAIN_00185 or EABAIN_02005 or EABAIN_02055 or EABAIN_03125 or EABAIN_11295 or EABAIN_12060

289. ATP phosphohydrolase (polar-amino-acid-importing), EC 3.6.3.21, 3.A.1.3.-
   H2O [cytosol] + ATP [cytosol] + L-Arginine [extracellular space] => Phosphate [cytosol] + H+ [cytosol] + ADP [cytosol] + L-Arginine [cytosol]
   Genes: EABAIN_02755 or EABAIN_09600 or EABAIN_09605 or EABAIN_09790

290. Arginine symporter
   L-Arginine [extracellular space] + H+ [extracellular space] <=> H+ [cytosol] + L-Arginine [cytosol]
   Genes: EABAIN_00185 or EABAIN_02055 or EABAIN_03125 or EABAIN_11275 or EABAIN_11295 or EABAIN_12060

291. L-arginine transport out via proton antiport (cytoplasm to periplasm)
   L-Arginine [cytosol] + H+ [extracellular space] => H+ [cytosol] + L-Arginine [extracellular space]
   Genes: EABAIN_00185 or EABAIN_02055 or EABAIN_03125 or EABAIN_11275 or EABAIN_11295 or EABAIN_12060

292. L-arginine carboxy-lyase (agmatine-forming), EC 4.1.1.19
   H+ + L-Arginine => CO2 + Agmatine  (cytosol)

293. Agmatine transport via proton antiport
   Agmatine [cytosol] + 2 H+ [extracellular space] => 2 H+ [cytosol] + Agmatine [extracellular space]
   Genes: EABAIN_09200

294. ATP phosphohydrolase (polar-amino-acid-importing), EC 3.6.3.21, 7.4.2.1
   H2O [cytosol] + ATP [cytosol] + L-Glutamine [extracellular space] => Phosphate [cytosol] + H+ [cytosol] + ADP [cytosol] + L-Glutamine [cytosol]
   Genes: EABAIN_09600 or EABAIN_09605 or EABAIN_09790

295. Na+ Glutamine symporter
   L-Glutamine [extracellular space] + Na+ [extracellular space] <=> L-Glutamine [cytosol] + Na+ [cytosol]
   Genes: EABAIN_12060

296. L-glutamine reversible transport via proton symport
   L-Glutamine [extracellular space] + H+ [extracellular space] <=> H+ [cytosol] + L-Glutamine [cytosol]
   Genes: EABAIN_12060

297. L-glutamine transport in via proton antiport (vacuolar)
   L-Glutamine [cytosol] + H+ [extracellular space] => H+ [cytosol] + L-Glutamine [extracellular space]
   Genes: EABAIN_12060

298. Pyridoxal 5-phosphate synthase, EC 4.3.3.6
   L-Glutamine + Glyceraldehyde3-phosphate + D-Ribulose5-phosphate => 3 H2O + Phosphate + H+ + L-Glutamate + Pyridoxal phosphate  (cytosol)

299. ornithine transport via ABC system, EC 3.6.3.21
   H2O [cytosol] + ATP [cytosol] + Ornithine [extracellular space] => Phosphate [cytosol] + H+ [cytosol] + ADP [cytosol] + Ornithine [cytosol]
   Genes: EABAIN_09605

300. Arginine permease
   Ornithine [extracellular space] + H+ [extracellular space] <=> H+ [cytosol] + Ornithine [cytosol]
   Genes: EABAIN_00185 or EABAIN_11275 or EABAIN_11295

301. ornithine mitochondrial transport via proton antiport
   Ornithine [cytosol] + H+ [extracellular space] => H+ [cytosol] + Ornithine [extracellular space]
   Genes: EABAIN_00185 or EABAIN_11275 or EABAIN_11295

302. monosaccharide-transporting ATPase, EC 3.6.3.17
   H2O [cytosol] + ATP [cytosol] + D-Ribose [extracellular space] => Phosphate [cytosol] + H+ [cytosol] + ADP [cytosol] + D-Ribose [cytosol]
   Genes: EABAIN_07150 or EABAIN_08835

303. D-ribose transport out via ABC system, EC 3.A.1.2.-
   H2O [cytosol] + ATP [cytosol] + D-Ribose [cytosol] => Phosphate [cytosol] + H+ [cytosol] + ADP [cytosol] + D-Ribose [extracellular space]
   Genes: EABAIN_07150 or EABAIN_08835

304. putrescine transport via ABC system, EC 3.6.3.31
   H2O [cytosol] + ATP [cytosol] + Putrescine [extracellular space] => Phosphate [cytosol] + H+ [cytosol] + ADP [cytosol] + Putrescine [cytosol]
   Genes: EABAIN_06205

305. putrescine transport in via proton antiport, irreversible
   Putrescine [cytosol] + H+ [extracellular space] => H+ [cytosol] + Putrescine [extracellular space]
   Genes: EABAIN_09200 or EABAIN_11295 or EABAIN_12060

306. Transport of putrescine, extracellular
   Putrescine [extracellular space] + H+ [extracellular space] => H+ [cytosol] + Putrescine [cytosol]
   Genes: EABAIN_09200 or EABAIN_11295 or EABAIN_12060

307. ATP phosphohydrolase (polar-amino-acid-importing), EC 3.6.3.21
   H2O [cytosol] + ATP [cytosol] + L-Histidine [extracellular space] => Phosphate [cytosol] + H+ [cytosol] + ADP [cytosol] + L-Histidine [cytosol]
   Genes: EABAIN_01830 or EABAIN_02755 or EABAIN_07490 or EABAIN_09600 or EABAIN_09605 or EABAIN_09790

308. HISt2
   L-Histidine [extracellular space] + H+ [extracellular space] <=> H+ [cytosol] + L-Histidine [cytosol]
   Genes: EABAIN_00185 or EABAIN_02005 or EABAIN_03125 or EABAIN_11295 or EABAIN_12010 or EABAIN_12060

309. L-histidine transport in via proton antiport (vacuolar)
   L-Histidine [cytosol] + H+ [extracellular space] => H+ [cytosol] + L-Histidine [extracellular space]
   Genes: EABAIN_00185 or EABAIN_02005 or EABAIN_03125 or EABAIN_11295 or EABAIN_12010 or EABAIN_12060

310. Cobalt-ABC transport
   H2O [cytosol] + ATP [cytosol] + Co2+ [extracellular space] => Phosphate [cytosol] + H+ [cytosol] + ADP [cytosol] + Co2+ [cytosol]
   Genes: EABAIN_01510 or EABAIN_01590 or EABAIN_01595 or EABAIN_01845 or EABAIN_13095

311. Cobalt (Co+2) ABC transporter (periplasm)
   H2O [cytosol] + ATP [cytosol] + Co2+ [cytosol] => Phosphate [cytosol] + H+ [cytosol] + ADP [cytosol] + Co2+ [extracellular space]
   Genes: EABAIN_01510 or EABAIN_01590 or EABAIN_01595 or EABAIN_01845 or EABAIN_13095

312. cobalt (Co+2) transport out via proton antiport (periplasm)
   Co2+ [cytosol] + 2 H+ [extracellular space] <=> 2 H+ [cytosol] + Co2+ [extracellular space]
   Genes: EABAIN_12060 or EABAIN_12980

313. ATP phosphohydrolase (polar-amino-acid-importing), EC 3.6.3.21
   H2O [cytosol] + ATP [cytosol] + L-Threonine [extracellular space] => Phosphate [cytosol] + H+ [cytosol] + ADP [cytosol] + L-Threonine [cytosol]
   Genes: EABAIN_09600 or EABAIN_09790

314. THRt2
   L-Threonine [extracellular space] + H+ [extracellular space] <=> H+ [cytosol] + L-Threonine [cytosol]
   Genes: EABAIN_02005

315. L-threonine efflux transport via proton antiport (periplasm)
   L-Threonine [cytosol] + H+ [extracellular space] => H+ [cytosol] + L-Threonine [extracellular space]
   Genes: EABAIN_02005

316. L-threonine  via sodium symport (periplasm)
   L-Threonine [extracellular space] + Na+ [extracellular space] <=> L-Threonine [cytosol] + Na+ [cytosol]
   Genes: EABAIN_02005

317. transport of l-threonine [cytosol-extraorganism](secondary antiport)
   L-Threonine [cytosol] + H+ [extracellular space] <=> H+ [cytosol] + L-Threonine [periplasm]
   Genes: EABAIN_02005

318. L-arabinose transport via ABC system
   H2O [cytosol] + ATP [cytosol] + L-Arabinose [extracellular space] => Phosphate [cytosol] + H+ [cytosol] + ADP [cytosol] + L-Arabinose [cytosol]
   Genes: EABAIN_02315 or EABAIN_07150 or EABAIN_08835

319. L-arabinose transport via proton symport
   L-Arabinose [extracellular space] + H+ [extracellular space] <=> H+ [cytosol] + L-Arabinose [cytosol]
   Genes: EABAIN_03125 or EABAIN_07755 or EABAIN_07765

320. L-arabinose transport via proton antiport (periplasm)
   L-Arabinose [cytosol] + H+ [extracellular space] => H+ [cytosol] + L-Arabinose [extracellular space]
   Genes: EABAIN_03125 or EABAIN_07755 or EABAIN_07765

321. nickel transport via ABC system, EC 3.6.3.24, 7.2.2.i
   H2O [cytosol] + ATP [cytosol] + Ni2+ [extracellular space] => Phosphate [cytosol] + H+ [cytosol] + ADP [cytosol] + Ni2+ [cytosol]
   Genes: EABAIN_01510 or EABAIN_01960 or EABAIN_06760 or EABAIN_10060 or EABAIN_13095

322. Nickle (Ni+2) ABC transporter (periplasm)
   H2O [cytosol] + ATP [cytosol] + Ni2+ [cytosol] => Phosphate [cytosol] + H+ [cytosol] + ADP [cytosol] + Ni2+ [extracellular space]
   Genes: EABAIN_01510 or EABAIN_01960 or EABAIN_06760 or EABAIN_10060 or EABAIN_13095

323. nickle (Ni+2) transport out via proton antiport (periplasm)
   Ni2+ [cytosol] + 2 H+ [extracellular space] <=> 2 H+ [cytosol] + Ni2+ [extracellular space]
   Genes: EABAIN_12060 or EABAIN_12980

324. nonpolar-amino-acid-transporting ATPase, EC 3.6.3.22
   H2O [cytosol] + ATP [cytosol] + L-Methionine [extracellular space] => Phosphate [cytosol] + H+ [cytosol] + ADP [cytosol] + L-Methionine [cytosol]
   Genes: EABAIN_01830

325. L-methionine transport out via proton antiport
   L-Methionine [cytosol] + H+ [extracellular space] => H+ [cytosol] + L-Methionine [extracellular space]
   Genes: EABAIN_12060

326. L-methionine reversible transport via proton symport
   H+ [extracellular space] + L-Methionine [extracellular space] <=> H+ [cytosol] + L-Methionine [cytosol]
   Genes: EABAIN_12060

327. ATP phosphohydrolase (polar-amino-acid-importing), EC 3.6.3.21
   H2O [cytosol] + ATP [cytosol] + L-Cysteine [extracellular space] => Phosphate [cytosol] + H+ [cytosol] + ADP [cytosol] + L-Cysteine [cytosol]
   Genes: EABAIN_03865 or EABAIN_03905 or EABAIN_09790

328. L-cysteine export via ABC system (cytoplasm to periplasm)
   H2O [cytosol] + ATP [cytosol] + L-Cysteine [cytosol] => Phosphate [cytosol] + H+ [cytosol] + ADP [cytosol] + L-Cysteine [extracellular space]
   Genes: EABAIN_03865 or EABAIN_03905 or EABAIN_09790

329. L-cysteine reversible transport via proton symport
   H+ [extracellular space] + L-Cysteine [extracellular space] <=> H+ [cytosol] + L-Cysteine [cytosol]
   Genes: EABAIN_02005 or EABAIN_02105 or EABAIN_03125 or EABAIN_08820

330. (R)-4'-Phosphopantothenate:L-cysteine ligase, EC 6.3.2.5, 6.3.2.51
   ATP + L-Cysteine + 4-phosphopantothenate => PPi + 2 H+ + AMP + (R)-4'-Phosphopantothenoyl-L-cysteine  (cytosol)

331. L-leucine transport in via sodium symport
   Na+ [extracellular space] + L-Leucine [extracellular space] <=> L-Leucine [cytosol] + Na+ [cytosol]
   Genes: EABAIN_00445 or EABAIN_12060

332. Branched chain amino acid:H+ symporter (Leucine)
   H+ [extracellular space] + L-Leucine [extracellular space] <=> H+ [cytosol] + L-Leucine [cytosol]
   Genes: EABAIN_00445 or EABAIN_12060

333. L-leucine transport in via proton antiport (vacuolar)
   L-Leucine [cytosol] + H+ [extracellular space] => H+ [cytosol] + L-Leucine [extracellular space]
   Genes: EABAIN_00445 or EABAIN_12060

334. L-isoleucine transport in via sodium symport
   Na+ [extracellular space] + L-Isoleucine [extracellular space] <=> L-Isoleucine [cytosol] + Na+ [cytosol]
   Genes: EABAIN_00445 or EABAIN_03415 or EABAIN_12060

335. Branched chain amino acid:H+ symporter (Isoleucine)
   H+ [extracellular space] + L-Isoleucine [extracellular space] <=> H+ [cytosol] + L-Isoleucine [cytosol]
   Genes: EABAIN_00445 or EABAIN_03415 or EABAIN_12060

336. L-isoleucine transport in via proton antiport (vacuolar)
   L-Isoleucine [cytosol] + H+ [extracellular space] => H+ [cytosol] + L-Isoleucine [extracellular space]
   Genes: EABAIN_00445 or EABAIN_03415 or EABAIN_12060

337. L-asparagine transport in via proton symport
   H+ [extracellular space] + L-Asparagine [extracellular space] <=> H+ [cytosol] + L-Asparagine [cytosol]
   Genes: EABAIN_02005 or EABAIN_12060

338. L-asparagine transport in via proton antiport (vacuolar)
   L-Asparagine [cytosol] + H+ [extracellular space] => H+ [cytosol] + L-Asparagine [extracellular space]
   Genes: EABAIN_02005 or EABAIN_12060

339. L-asparagine transport via ABC system (periplasm), EC 3.6.3.21
   H2O [cytosol] + ATP [cytosol] + L-Asparagine [extracellular space] => Phosphate [cytosol] + H+ [cytosol] + ADP [cytosol] + L-Asparagine [cytosol]
   Genes: EABAIN_09600 or EABAIN_09605 or EABAIN_09790

340. calcium efflux  via ABC system, EC 3.6.3.-, 3.6.3.8, 7.2.2.h
   H2O [cytosol] + ATP [cytosol] + Ca2+ [cytosol] => Phosphate [cytosol] + H+ [cytosol] + ADP [cytosol] + Ca2+ [extracellular space]
   Genes: EABAIN_07325 or EABAIN_12325 or EABAIN_13095

341. calcium transport via ABC system, EC 3.6.3.-
   H2O [cytosol] + ATP [cytosol] + Ca2+ [extracellular space] => Phosphate [cytosol] + H+ [cytosol] + ADP [cytosol] + Ca2+ [cytosol]
   Genes: EABAIN_07325 or EABAIN_12325 or EABAIN_13095

342. Cadmium-translocating P-type ATPase, EC 3.6.3.3, 3.6.3.46, 3.A.3.-.-
   H2O [cytosol] + ATP [cytosol] + Cd2+ [cytosol] => Phosphate [cytosol] + H+ [cytosol] + ADP [cytosol] + Cd2+ [extracellular space]
   Genes: EABAIN_00365 or EABAIN_04460 or EABAIN_07325 or EABAIN_12835 or EABAIN_13095

343. cadmium (Cd+2) transport out via proton antiport (periplasm)
   H+ [extracellular space] + Cd2+ [cytosol] <=> H+ [cytosol] + Cd2+ [extracellular space]
   Genes: EABAIN_12980

344. cadmium transport in via ABC system
   H2O [cytosol] + ATP [cytosol] + Cd2+ [extracellular space] => Phosphate [cytosol] + H+ [cytosol] + ADP [cytosol] + Cd2+ [cytosol]
   Genes: EABAIN_00365 or EABAIN_04460 or EABAIN_07325 or EABAIN_12835 or EABAIN_13095

345. Copper-transporting ATPase, EC 3.6.3.-, 3.6.3.4, 3.A.3.-.-
   H2O [cytosol] + ATP [cytosol] + Cu2+ [cytosol] => Phosphate [cytosol] + H+ [cytosol] + ADP [cytosol] + Cu2+ [extracellular space]
   Genes: EABAIN_04460 or EABAIN_04575 or EABAIN_05500 or EABAIN_07085 or EABAIN_12835 or EABAIN_13095

346. copper transport out via proton antiport
   H+ [extracellular space] + Cu2+ [cytosol] <=> H+ [cytosol] + Cu2+ [extracellular space]
   Genes: EABAIN_12060 or EABAIN_12980

347. Copper transport via ABC system
   H2O [cytosol] + ATP [cytosol] + Cu2+ [extracellular space] => Phosphate [cytosol] + H+ [cytosol] + ADP [cytosol] + Cu2+ [cytosol]
   Genes: EABAIN_04460 or EABAIN_04575 or EABAIN_05500 or EABAIN_07085 or EABAIN_12835 or EABAIN_13095

348. Lactose transport via proton aniport (periplasm)
   LACT [cytosol] + H+ [extracellular space] => H+ [cytosol] + LACT [extracellular space]
   Genes: EABAIN_07755 or EABAIN_07765

349. Lactose transport via proton symport (periplasm)
   H+ [extracellular space] + LACT [extracellular space] <=> H+ [cytosol] + LACT [cytosol]
   Genes: EABAIN_07755 or EABAIN_07765

350. Lactose transport via PEP:Pyr PTS
   Phosphoenolpyruvate [cytosol] + LACT [extracellular space] => Pyruvate [cytosol] + Lactose-6-phosphate [cytosol]
   Genes: EABAIN_02285 or EABAIN_12535